One subsystem of Gut microbiome atlas model msp_0463, a genome-scale metabolic model of [Clostridium] sp. CAG:167 (metagenomic species pangenome msp_0463): 8 reactions.
The model file names no subsystems; reactions are grouped by the subsystem or pathway that their identifiers have in BiGG, VMH, KEGG or MetaCyc, so a group may be only a fragment of its pathway.

1. Taurocholate amidohydrolase, EC 3.5.1.24
   H2O + Taurocholate <-> Taurine + Cholate  (cytosol)

2. chenodeoxycholoyltaurine amidohydrolase, EC 3.5.1.24, 3.5.1.74
   H2O + Taurochenodeoxycholate <-> Taurine + Chenodiol  (cytosol)

3. Glycochenodeoxycholate amidohydrolase, EC 3.5.1.24
   H2O + Glycochenodeoxycholate <-> Glycine + Chenodiol  (cytosol)

4. Glycocholate amidohydrolase, EC 3.5.1.24
   H2O + Glycocholate <-> Glycine + Cholate  (cytosol)

5. 3alpha,7alpha-Dihydroxy-5beta-cholestane:NAD+ oxidoreductase, EC 1.1.1.50, 1.1.1.53
   NADH + H+ + 7alpha-Hydroxy-5beta-cholestan-3-one -> NAD + 5beta-Cholestane-3alpha,7alpha-diol  (cytosol)

6. 3alpha,7alpha-Dihydroxy-5beta-cholestane:NADP+ oxidoreductase, EC 1.1.1.50, 1.1.1.53
   NADPH + H+ + 7alpha-Hydroxy-5beta-cholestan-3-one -> NADP + 5beta-Cholestane-3alpha,7alpha-diol  (cytosol)

7. 3alpha,7alpha,12alpha-Trihydroxy-5beta-cholestane:NAD+, EC 1.1.1.50, 1.1.1.53
   NADH + H+ + 7alpha,12alpha-Dihydroxy-5beta-cholestan-3-one -> NAD + 3alpha,7alpha,12alpha-Trihydroxycoprostane  (cytosol)

8. 3alpha,7alpha,12alpha-Trihydroxy-5beta-cholestane:NADP+, EC 1.1.1.50, 1.1.1.53
   NADPH + H+ + 7alpha,12alpha-Dihydroxy-5beta-cholestan-3-one -> NADP + 3alpha,7alpha,12alpha-Trihydroxycoprostane  (cytosol)

Subsystem: Primary bile acid biosynthesis